KBase model GCF_000005845.2: Amino sugar and nucleotide sugar metabolism
Organism: Escherichia coli str. K-12 substr. MG1655
14 reactions and 12 genes.
The model file names no subsystems; reactions are grouped by the subsystem or pathway that their identifiers have in BiGG, VMH, KEGG or MetaCyc, so a group may be only a fragment of its pathway.

- Neu5Ac <-> Pyruvate + N-Acetyl-D-mannosamine in the cytosol. N-Acetylneuraminate pyruvate-lyase (N-acetyl-D-mannosamine-forming) (EC 2.7.1.59, 4.1.3.3, 4.2.1.66), encoded by nanA. KEGG R01811.
- ATP + N-Acetyl-D-mannosamine <-> ADP + H+ + N-Acetylmannosamine 6-phosphate in the cytosol. ATP:N-acyl-D-mannosamine 6-phosphotransferase (EC 2.7.1.60), encoded by nanK. KEGG R02705.
- N-Acetyl-D-glucosamine 6-phosphate <-> N-Acetylmannosamine 6-phosphate in the cytosol. N-Acetyl-D-glucosamine 6-phosphate 2-epimerase (EC 5.1.3.9), encoded by nanE. KEGG R02087.
- H2O + N-Acetyl-D-glucosamine 6-phosphate <-> Acetate + D-Glucosamine phosphate in the cytosol. N-Acetyl-D-glucosamine-6-phosphate amidohydrolase (EC 3.5.1.25), encoded by nagA. KEGG R02059.
- H2O + D-Glucosamine phosphate -> NH3 + D-fructose-6-phosphate in the cytosol. D-glucosamine-6-phosphate aminohydrolase (ketol isomerizing) (EC 3.5.99.6), encoded by nagB. KEGG R00765.
- D-Glucosamine1-phosphate <-> D-Glucosamine phosphate in the cytosol. D-Glucosamine 1-phosphate 1,6-phosphomutase (EC 5.4.2.10), encoded by glmM. KEGG R02060.
- NADP + UDP-MurNAc <-> NADPH + H+ + UDP-N-acetylglucosamine enolpyruvate in the cytosol. UDP-N-acetylmuramate:NADP+ oxidoreductase (EC 1.1.1.158, 1.3.1.98), encoded by murB. KEGG R03192.
- UDP-N-acetylglucosamine + Phosphoenolpyruvate <-> Phosphate + UDP-N-acetylglucosamine enolpyruvate in the cytosol. Phosphoenolpyruvate:UDP-N-acetyl-D-glucosamine 1-carboxyvinyl-transferase (EC 2.5.1.7), encoded by murA. KEGG R00660.
- Acetyl-CoA + D-Glucosamine1-phosphate -> CoA + H+ + N-Acetyl-D-glucosamine1-phosphate in the cytosol. Acetyl-CoA:D-glucosamine-1-phosphate N-acetyltransferase (EC 2.3.1.157), encoded by glmU. KEGG R05332.
- UTP + N-Acetyl-D-glucosamine1-phosphate <-> PPi + UDP-N-acetylglucosamine in the cytosol. UTP:N-acetyl-alpha-D-glucosamine-1-phosphate uridylyltransferase (EC 2.7.7.23), encoded by glmU. KEGG R00416.
- H2O + UDP-N-acetylglucosamine -> UDP + N-Acetyl-D-mannosamine in the cytosol. UDP-N-acetyl-D-glucosamine 2-epimerase (EC 3.2.1.183, 5.1.3.14), encoded by wecB. KEGG R00414.
- UDP-N-acetylglucosamine <-> UDP-N-acetyl-D-galactosamine in the cytosol. UDP-N-acetyl-D-glucosamine 4-epimerase (EC 5.1.3.2, 5.1.3.7), encoded by galE or galE. KEGG R00418.
- UDP-N-acetylglucosamine <-> UDP-N-acetyl-D-mannosamine in the cytosol. UDP-N-acetyl-D-glucosamine 2-epimerase (EC 5.1.3.14), encoded by wecB. KEGG R00420.
- H2O + 2 NAD + UDP-N-acetyl-D-mannosamine <-> 2 NADH + 3 H+ + UDP-N-acetyl-D-mannosaminouronate in the cytosol. UDP-N-acetyl-D-mannosamine:NAD+ 1-oxidoreductase (EC 1.1.1.-, 1.1.1.336), encoded by wecC. KEGG R03317.